De Novo Triacylglycerol Biosynthesis TG(10:0/a-17:0/a-17:0) (SMP0108803, PW109846)

Organism: Bos taurus
Category: Metabolic
Propagated by homology from PW032893

Summary
A triglyceride (TG, triacylglycerol, TAG, or triacylglyceride) is an ester derived from glycerol and three fatty acids. Triglycerides are the main constituents of body fat in humans and other animals, as well as vegetable fat. They are also present in the blood to enable the bidirectional transference of adipose fat and blood glucose from the liver, and are a major component of human skin oils (Wikipedia). De novo biosynthesis of triglycerides is also known as the phosphatidic acid pathway, and it is mainly associated with the liver and adipose tissue. All membrane-localized enzymes are coloured dark green in the image. First, dihydroxyacetone phosphate (or glycerone phosphate) from glycolysis is used by the cytosolic enzyme glycerol-3-phosphate dehydrogenase [NAD(+)] to synthesize sn-glycerol 3-phosphate. Second, the mitochondrial outer membrane enzyme glycerol-3-phosphate acyltransferase esterifies an acyl-group to the sn-1 position of sn-glycerol 3-phosphate to form 1-acyl-sn-glycerol 3-phosphate (lysophosphatidic acid or LPA). The next three steps are localized to the endoplasmic reticulum membrane. The enzyme 1-acyl-sn-glycerol-3-phosphate acyltransferase converts LPA into phosphatidic acid (1,2-diacyl-sn-glycerol 3-phosphate) by esterifying an acyl-group to the sn-2 position of the glycerol backbone. Next, magnesium-dependent phosphatidate phosphatase catalyzes the conversion of phosphatidic acid into diacylglycerol. Last, the enzyme diacylglycerol O-acyltransferase synthesizes triacylglycerol from diacylglycerol and a fatty acyl-CoA.

Proteins
Glycerol-3-phosphate dehydrogenase [NAD(+)], cytoplasmic (GPD1, Q5EA88); Dihydroxyacetone phosphate acyltransferase (GNPAT, A4IF87); Lipin 1 (LPIN1, E1BPE8); Diacylglycerol O-acyltransferase 1 (DGAT1, Q8MK44); 1-acyl-sn-glycerol-3-phosphate acyltransferase alpha (AGPAT1, Q95JH2)

Metabolites
Anteisoheptadecanoyl-CoA; Coenzyme A; DG(10:0/a-17:0/0:0); Decanoyl-CoA; Dihydroxyacetone phosphate; Glycerol 3-phosphate; Hydrogen Ion; LPA(10:0/0:0); NAD; NADH; PA(10:0/a-17:0); Phosphate; TG(10:0/a-17:0/a-17:0); Water

Steps
1. NADH + Dihydroxyacetone phosphate + Hydrogen Ion => NAD + Glycerol 3-phosphate; enzyme: Glycerol-3-phosphate dehydrogenase [NAD(+)], cytoplasmic (GPD1)
2. Decanoyl-CoA + Glycerol 3-phosphate => Coenzyme A + LPA(10:0/0:0); enzyme: Dihydroxyacetone phosphate acyltransferase (GNPAT)
3. Transport: LPA(10:0/0:0) [Mitochondrial Outer Membrane] => LPA(10:0/0:0) [Endoplasmic Reticulum Membrane]
4. Anteisoheptadecanoyl-CoA + LPA(10:0/0:0) => Coenzyme A + PA(10:0/a-17:0); enzyme: 1-acyl-sn-glycerol-3-phosphate acyltransferase alpha (AGPAT1)
5. PA(10:0/a-17:0) + Water => DG(10:0/a-17:0/0:0) + Phosphate; enzyme: Lipin 1 (LPIN1)
6. Anteisoheptadecanoyl-CoA + DG(10:0/a-17:0/0:0) => Coenzyme A + TG(10:0/a-17:0/a-17:0); enzyme: Diacylglycerol O-acyltransferase 1 (DGAT1)

Linked pathways
Glycolysis via Dihydroxyacetone phosphate

References
PMID 8944226